pyruvate fermentation to isobutanol (engineered) in an organism or community that the file does not name
Subsystem of GCA_000018045.1 (dienerlab/2026_strain_course), a genome-scale metabolic model of an organism or community that the file does not name. It holds 39 reactions and 20 genes.

1. Ethanol:NAD+ oxidoreductase (rxn00543_c0), EC 1.1.1.1
   NAD + Ethanol <=> H+ + NADH + Acetaldehyde  (cytosol)
   Genes: CP000822_1_1101 or CP000822_1_1211 or CP000822_1_2578 or CP000822_1_284 or CP000822_1_3465 or CP000822_1_4187
   KEGG R00754; MetaNetX MNXR95725

2. Glycerol:NAD+ oxidoreductase (rxn00763_c0), EC 1.1.1.1
   NAD + Glycerol <=> H+ + NADH + D-Glyceraldehyde  (cytosol)
   Genes: CP000822_1_1101 or CP000822_1_1211 or CP000822_1_2279 or CP000822_1_2480 or CP000822_1_2578 or CP000822_1_284 or CP000822_1_336 or CP000822_1_3465 or CP000822_1_3654 or CP000822_1_3664 or CP000822_1_4187
   KEGG R01036; MetaNetX MNXR95709

3. Retinol:NAD+ oxidoreductase (rxn01530_c0), EC 1.1.1.1
   NAD + Retinol <=> H+ + NADH + Retinal  (cytosol)
   Genes: CP000822_1_1101 or CP000822_1_1211 or CP000822_1_2578 or CP000822_1_284 or CP000822_1_3465 or CP000822_1_4187
   KEGG R02124; MetaNetX MNXR103439

4. (R)-Mevalonate:NAD+ oxidoreductase (rxn01608_c0), EC 1.1.1.1
   NADH + Mevaldate => NAD + Mevalonic acid  (cytosol)
   Genes: CP000822_1_1101 or CP000822_1_1211 or CP000822_1_2578 or CP000822_1_284 or CP000822_1_3465 or CP000822_1_4187
   KEGG R02246; MetaNetX MNXR107403

5. Propane-1,3-diol:NAD+ 1-oxidoreductase (rxn01710_c0), EC 1.1.1.1
   H+ + NADH + Propanal <=> NAD + Optal  (cytosol)
   Genes: CP000822_1_1101 or CP000822_1_1211 or CP000822_1_2578 or CP000822_1_284 or CP000822_1_3465 or CP000822_1_4187
   KEGG R02377; MetaNetX MNXR95727

6. Phenylethylalcohol:NAD+ oxidoreductase (rxn01902_c0), EC 1.1.1.1
   NAD + 2-phenylethanol <=> H+ + NADH + alpha-Tolualdehyde  (cytosol)
   Genes: CP000822_1_1101 or CP000822_1_1211 or CP000822_1_2578 or CP000822_1_284 or CP000822_1_3465 or CP000822_1_4187
   KEGG R02611; MetaNetX MNXR95722

7. 4-Hydroxyphenylethanol:NAD+ oxidoreductase (rxn02996_c0), EC 1.1.1.1
   NAD + Tyrosol <=> H+ + NADH + 4-Hydroxyphenylacetaldehyde  (cytosol)
   Genes: CP000822_1_1101 or CP000822_1_1211 or CP000822_1_2578 or CP000822_1_284 or CP000822_1_3465 or CP000822_1_4187
   KEGG R04304; MetaNetX MNXR108795

8. rxn03282 (rxn03282_c0), EC 1.1.1.1
   NAD + 5beta-Cholestane-3alpha,7alpha,26-triol <=> H+ + NADH + 3alpha,7alpha-Dihydroxy-5beta-cholestan-26-al  (cytosol)
   Genes: CP000822_1_1101 or CP000822_1_1211 or CP000822_1_2578 or CP000822_1_284 or CP000822_1_3465 or CP000822_1_4187
   KEGG R04805; MetaNetX MNXR109129

9. 3,4-Dihydroxyphenylethyleneglycol:NAD+ oxidoreductase (rxn03333_c0), EC 1.1.1.1
   NAD + 3,4-Dihydroxyphenylethyleneglycol <=> H+ + NADH + 3,4-Dihydroxymandelaldehyde  (cytosol)
   Genes: CP000822_1_1101 or CP000822_1_1211 or CP000822_1_2578 or CP000822_1_284 or CP000822_1_3465 or CP000822_1_4187
   KEGG R04880; MetaNetX MNXR94833

10. 3-Methylbutanol:NAD(P) oxidoreductase (rxn03955_c0), EC 1.1.1.1
   NAD + Isoamyl alcohol <=> H+ + NADH + 3-Methylbutanal  (cytosol)
   Genes: CP000822_1_1101 or CP000822_1_1211 or CP000822_1_2578 or CP000822_1_284 or CP000822_1_3465 or CP000822_1_4187
   MetaNetX MNXR95720

11. 1-hydroxymethylnaphthalene:NAD+ oxidoreductase (rxn04726_c0), EC 1.1.1.1
   NAD + 1-Naphthalenemethanol <=> H+ + NADH + 1-Naphthaldehyde  (cytosol)
   Genes: CP000822_1_1101 or CP000822_1_1211 or CP000822_1_2578 or CP000822_1_284 or CP000822_1_3465 or CP000822_1_4187
   KEGG R06917; MetaNetX MNXR110642

12. (2-naphthyl)methanol:NAD+ oxidoreductase (rxn04736_c0), EC 1.1.1.1
   NAD + (2-Naphthyl)methanol <=> H+ + NADH + 2-Naphthaldehyde  (cytosol)
   Genes: CP000822_1_1101 or CP000822_1_1211 or CP000822_1_2578 or CP000822_1_284 or CP000822_1_3465 or CP000822_1_4187
   KEGG R06927; MetaNetX MNXR110652

13. Trichloroethanol:NAD+ oxidoreductase (rxn04908_c0), EC 1.1.1.1
   H+ + NADH + Chloral hydrate => H2O + NAD + Trichloroethanol  (cytosol)
   Genes: CP000822_1_1101 or CP000822_1_1211 or CP000822_1_2578 or CP000822_1_284 or CP000822_1_3465 or CP000822_1_4187
   KEGG R07105; MetaNetX MNXR110813

14. alcophosphamide:NAD+ oxidoreductase (rxn11809_c0), EC 1.1.1.1
   H+ + NADH + Aldophosphamide <=> NAD + Alcophosphamide  (cytosol)
   Genes: CP000822_1_1101 or CP000822_1_1211 or CP000822_1_2578 or CP000822_1_284 or CP000822_1_3465 or CP000822_1_4187
   KEGG R08281; MetaNetX MNXR111836

15. 2-phenyl-1,3-propanediol monocarbamate:NAD+ oxidoreductase (rxn11834_c0), EC 1.1.1.1
   NAD + 2-Phenyl-1,3-propanediol monocarbamate <=> H+ + NADH + 3-Carbamoyl-2-phenylpropionaldehyde  (cytosol)
   Genes: CP000822_1_1101 or CP000822_1_1211 or CP000822_1_2578 or CP000822_1_284 or CP000822_1_3465 or CP000822_1_4187
   KEGG R08306; MetaNetX MNXR111858

16. 4-hydroxy-5-phenyltetrahydro-1,3-oxazin-2-one:NAD+ oxidoreductase (rxn11838_c0), EC 1.1.1.1
   NAD + 4-Hydroxy-5-phenyltetrahydro-1,3-oxazin-2-one <=> H+ + NADH + 5-Phenyl-1,3-oxazinane-2,4-dione  (cytosol)
   Genes: CP000822_1_1101 or CP000822_1_1211 or CP000822_1_2578 or CP000822_1_284 or CP000822_1_3465 or CP000822_1_4187
   KEGG R08310; MetaNetX MNXR111862

17. 3-Methyl-2-oxobutanoate decarboxylase (rxn13203_c0), EC 4.1.1.72
   CO2 + 2-methylpropanal => H+ + 3-Methyl-2-oxobutanoate  (cytosol)
   Genes: CP000822_1_337
   MetaNetX MNXR94922

18. aldehyde dehydrogenase (isobutyl alcohol, NAD) (rxn13224_c0), EC 1.1.1.1
   H+ + NADH + 2-methylpropanal => NAD + Isobutyl alcohol  (cytosol)
   Genes: CP000822_1_1101 or CP000822_1_1211 or CP000822_1_2578 or CP000822_1_284 or CP000822_1_3465 or CP000822_1_4187
   MetaNetX MNXR95718

19. trans-3-Chloro-2-propene-1-ol:NAD+ oxidoreductase (rxn14054_c0), EC 1.1.1.1
   NAD + trans-3-Chloro-2-propene-1-ol <=> H+ + NADH + 3-Chloroallyl aldehyde  (cytosol)
   Genes: CP000822_1_1101 or CP000822_1_1211 or CP000822_1_2578 or CP000822_1_284 or CP000822_1_3465 or CP000822_1_4187
   KEGG R05233; MetaNetX MNXR109409

20. cis-3-Chloro-2-propene-1-ol:NAD+ oxidoreductase (rxn14089_c0), EC 1.1.1.1
   NAD + cis-3-Chloro-2-propene-1-ol <=> H+ + NADH + cis-3-Chloroallyl aldehyde  (cytosol)
   Genes: CP000822_1_1101 or CP000822_1_1211 or CP000822_1_2578 or CP000822_1_284 or CP000822_1_3465 or CP000822_1_4187
   KEGG R05234; MetaNetX MNXR109410

21. (R)-2,3-Dihydroxy-3-methylbutanoate:NADP+ oxidoreductase (isomerizing) (rxn15466_c0), EC 1.1.1.86
   NADP + (2R)-2,3-dihydroxy-3-methylbutanoate <=> H+ + NADPH + (2S)-2-hydroxy-2-methyl-3-oxobutanoate  (cytosol)
   Genes: CP000822_1_94

22. (S)-2-Acetolactate pyruvate-lyase (carboxylating) (rxn15491_c0), EC 2.2.1.6
   TPP + (2S)-2-hydroxy-2-methyl-3-oxobutanoate <=> Pyruvate + 2-Hydroxyethyl-ThPP  (cytosol)
   Genes: (CP000822_1_11 or CP000822_1_1826 or CP000822_1_2746 or CP000822_1_88) and CP000822_1_2745

23. pyruvate:pyruvate acetaldehydetransferase (decarboxylating) (rxn00003_c0), EC 2.2.1.6
   H+ + 2 Pyruvate => CO2 + ALCTT  (cytosol)
   Genes: (CP000822_1_11 or CP000822_1_1826 or CP000822_1_2746 or CP000822_1_88) and CP000822_1_2745
   KEGG R00006; MetaNetX MNXR106335

24. 2-Acetolactate pyruvate-lyase (carboxylating) (rxn02185_c0), EC 2.2.1.6
   ALCTT + TPP <=> Pyruvate + 2-Hydroxyethyl-ThPP  (cytosol)
   Genes: (CP000822_1_11 or CP000822_1_1826 or CP000822_1_2746 or CP000822_1_88) and CP000822_1_2745
   KEGG R03050; MetaNetX MNXR107912

25. pyruvate:thiamin diphosphate acetaldehydetransferase (decarboxylating) (rxn00011_c0), EC 2.2.1.6
   H+ + Pyruvate + TPP => CO2 + 2-Hydroxyethyl-ThPP  (cytosol)
   Genes: (CP000822_1_11 or CP000822_1_1826 or CP000822_1_2746 or CP000822_1_88) and CP000822_1_2745
   KEGG R00014; MetaNetX MNXR102428

26. (S)-2-Aceto-2-hydroxybutanoate pyruvate-lyase (carboxylating) (rxn03194_c0), EC 2.2.1.6
   2-Hydroxyethyl-ThPP + 2-Oxobutyrate <=> TPP + 2-Aceto-2-hydroxybutanoate  (cytosol)
   Genes: (CP000822_1_11 or CP000822_1_1826 or CP000822_1_2746 or CP000822_1_88) and CP000822_1_2745

27. (S)-2-Aceto-2-hydroxybutanoate:NADP+ oxidoreductase (isomerizing) (rxn03436_c0), EC 1.1.1.86
   2-Aceto-2-hydroxybutanoate <=> (R)-3-Hydroxy-3-methyl-2-oxopentanoate  (cytosol)
   Genes: CP000822_1_94

28. (R)-2,3-Dihydroxy-3-methylpentanoate:NADP+ oxidoreductase (isomerizing) (rxn03435_c0), EC 1.1.1.86
   NADP + 2,3-Dihydroxy-3-methylvalerate <=> H+ + NADPH + (R)-3-Hydroxy-3-methyl-2-oxopentanoate  (cytosol)
   Genes: CP000822_1_94

29. ketol-acid reductoisomerase (2-Acetolactate) (rxn08764_c0), EC 1.1.1.86
   H+ + NADPH + 2-Aceto-2-hydroxybutanoate <=> NADP + 2,3-Dihydroxy-3-methylvalerate  (cytosol)
   Genes: CP000822_1_94

30. (R)-2,3-Dihydroxy-3-methylpentanoate hydro-lyase (rxn03437_c0), EC 4.2.1.9
   2,3-Dihydroxy-3-methylvalerate => H2O + 3MOP  (cytosol)
   Genes: CP000822_1_91 or CP000822_1_935

31. (3S)-3-Methyl-2-oxopentanoate carboxy-lyase (rxn02748_c0), EC 4.1.1.72
   H+ + 3MOP => CO2 + 2-Methylbutanal  (cytosol)
   Genes: CP000822_1_337
   KEGG R03894; MetaNetX MNXR94925

32. dihydroxy-acid dehydratase (2,3-dihydroxy-3-methylpentanoate) (rxn09889_c0), EC 4.2.1.9
   2,3-Dihydroxy-3-methylvalerate => H2O + (R)-2-Oxo-3-methylpentanoate  (cytosol)
   Genes: CP000822_1_91 or CP000822_1_935

33. pyruvate:2-oxobutanoate acetaldehydetransferase (decarboxylating) (rxn08043_c0), EC 2.2.1.6
   H+ + Pyruvate + 2-Oxobutyrate => CO2 + 2-Aceto-2-hydroxybutanoate  (cytosol)
   Genes: (CP000822_1_11 or CP000822_1_1826 or CP000822_1_2746 or CP000822_1_88) and CP000822_1_2745

34. pyruvate:pyruvate acetaldehydetransferase (decarboxylating) (rxn15021_c0), EC 2.2.1.6
   H+ + 2 Pyruvate => CO2 + (2S)-2-hydroxy-2-methyl-3-oxobutanoate  (cytosol)
   Genes: (CP000822_1_11 or CP000822_1_1826 or CP000822_1_2746 or CP000822_1_88) and CP000822_1_2745

35. (S)-2-Acetolactate methylmutase (rxn15511_c0), EC 1.1.1.86
   (2S)-2-hydroxy-2-methyl-3-oxobutanoate <=> 2-Oxo-3-hydroxyisovalerate  (cytosol)
   Genes: CP000822_1_94

36. (R)-2,3-Dihydroxy-3-methylbutanoate:NADP+ oxidoreductase (isomerizing) (rxn03068_c0), EC 1.1.1.86
   NADP + 2,3-Dihydroxy-isovalerate <=> H+ + NADPH + 2-Oxo-3-hydroxyisovalerate  (cytosol)
   Genes: CP000822_1_94

37. 2,3-Dihydroxy-3-methylbutanoate:NADP+ oxidoreductase (isomerizing) (rxn02186_c0), EC 1.1.1.86
   H+ + ALCTT + NADPH => NADP + 2,3-Dihydroxy-isovalerate  (cytosol)
   Genes: CP000822_1_94
   KEGG R03051; MetaNetX MNXR107913

38. 2,3-Dihydroxy-3-methylbutanoate hydro-lyase (rxn00898_c0), EC 4.2.1.9
   2,3-Dihydroxy-isovalerate => H2O + 3-Methyl-2-oxobutanoate  (cytosol)
   Genes: CP000822_1_91 or CP000822_1_935
   KEGG R01209; MetaNetX MNXR106867

39. (R)-2,3-Dihydroxy-3-methylbutanoate hydro-lyase (rxn15467_c0), EC 4.2.1.9
   (2R)-2,3-dihydroxy-3-methylbutanoate => H2O + 3-Methyl-2-oxobutanoate  (cytosol)
   Genes: CP000822_1_91 or CP000822_1_935